Propanoate metabolism in Bacteroides vulgatus ERR2230086
Subsystem of AGORA2 Bacteroides vulgatus ERR2230086, a genome-scale metabolic model of Bacteroides vulgatus ERR2230086, version 2.01. It holds 6 reactions and 12 genes.

reaction | equation | compartment | EC | gene rule | PMID
AACOAT: Acetoacetyl Coenzyme A:Acetate Coa-Transferase | Acetoacetate + ATP + CoA -> Acetoacetyl-CoA + AMP + Diphosphate | cytosol | 6.2.1.16 | unknown gene and (ERR2230086.contigs.RAST.CDS.3797 or ERR2230086.contigs.RAST.CDS.4367 or ERR2230086.contigs.RAST.CDS.1873 or ERR2230086.contigs.RAST.CDS.794 or ERR2230086.contigs.RAST.CDS.2648 or ERR2230086.contigs.RAST.CDS.3963) | -
MMM2r: Methylmalonyl-CoA mutase | Succinyl-CoA <-> (R)-methylmalonyl-CoA(5-) | cytosol | 5.4.99.2 | ERR2230086.contigs.RAST.CDS.3207 | -
MME: methylmalonyl-CoA epimerase | (R)-methylmalonyl-CoA(5-) <-> (S)-methylmalonyl-CoA(5-) | cytosol | 5.1.99.1 | ERR2230086.contigs.RAST.CDS.1890 | -
OBTFL: 2-Oxobutanoate formate lyase | 2-Oxobutanoate + CoA -> Formate + Propanoyl-CoA | cytosol | 2.3.1.54 | ERR2230086.contigs.RAST.CDS.400 or ERR2230086.contigs.RAST.CDS.1593 | -
PTA2: Phosphate acetyltransferase | phosphate + Propanoyl-CoA -> CoA + Propanoyl phosphate | cytosol | 2.3.1.8 | ERR2230086.contigs.RAST.CDS.2431 | -
PPAKr: Propionate kinase | ADP + Propanoyl phosphate <-> ATP + Propionate | cytosol | 2.7.2.1 | ERR2230086.contigs.RAST.CDS.2430 | -

Genes: ERR2230086.contigs.RAST.CDS.3797, ERR2230086.contigs.RAST.CDS.4367, ERR2230086.contigs.RAST.CDS.1873, ERR2230086.contigs.RAST.CDS.794, ERR2230086.contigs.RAST.CDS.2648, ERR2230086.contigs.RAST.CDS.3963, ERR2230086.contigs.RAST.CDS.1890, ERR2230086.contigs.RAST.CDS.3207, ERR2230086.contigs.RAST.CDS.400, ERR2230086.contigs.RAST.CDS.1593, ERR2230086.contigs.RAST.CDS.2430, ERR2230086.contigs.RAST.CDS.2431